Exchange/demand reaction in Salmonella enterica subsp enterica serovar Agona str 55 U 08
Subsystem of AGORA2 Salmonella enterica subsp enterica serovar Agona str 55 U 08, a genome-scale metabolic model of Salmonella enterica subsp enterica serovar Agona str 55 U 08, version 2.01. It holds 226 reactions and 110 genes.

1. Demand for ATP, Cytosolic (DM_atp_c_)
   ATP + H2O -> ADP + H+ + phosphate  (cytosol)

2. DNA replication (dreplication)
   -> DNA replication  (cytosol)
   Genes: unknown genes and SA55_RS21795 and (SA55_RS18260 or WP_001281271.1) and SA55_RS08885 and unknown gene and SA55_RS09635 and SA55_RS19745 and unknown gene and SA55_RS25075 and SA55_RS24355 and (WP_000918865.1 or SA55_RS25995) and unknown gene and (SA55_RS25065 or WP_000072046.1) and SA55_RS11530 and SA55_RS24755 and SA55_RS16880 and SA55_RS24150 and SA55_RS14915 and unknown genes and SA55_RS11495 and (WP_000059093.1 or SA55_RS25080)

3. Protein biosynthesis (pbiosynthesis)
   -> Protein biosynthesis  (cytosol)
   Genes: SA55_RS27700 and SA55_RS26430 and SA55_RS19160 and SA55_RS27775 and SA55_RS27955 and SA55_RS27695 and SA55_RS19365 and SA55_RS27785 and SA55_RS27685 and SA55_RS27755 and SA55_RS14125 and SA55_RS25085 and SA55_RS27815 and SA55_RS25990 and SA55_RS27790 and (SA55_RS08810 or SA55_RS24145) and SA55_RS27780 and SA55_RS27740 and SA55_RS27770 and SA55_RS27745 and SA55_RS12545 and SA55_RS05910 and SA55_RS26625 and SA55_RS27765 and SA55_RS09145 and SA55_RS27795 and SA55_RS12550 and unknown gene and (SA55_RS08815 or SA55_RS06805) and SA55_RS27025 and SA55_RS14130 and unknown gene and SA55_RS27715 and SA55_RS24430 and SA55_RS12540 and SA55_RS27730 and (SA55_RS18970 or SA55_RS27605) and SA55_RS27760 and SA55_RS27705 and SA55_RS12030 and SA55_RS10825 and SA55_RS27805 and SA55_RS15390 and SA55_RS12555 and SA55_RS22135 and SA55_RS19165 and SA55_RS13775 and SA55_RS27735 and SA55_RS09645 and SA55_RS06190 and SA55_RS27800 and SA55_RS20220 and SA55_RS19360 and SA55_RS27725 and SA55_RS17765 and SA55_RS27810 and SA55_RS24330 and SA55_RS22140 and unknown gene and SA55_RS27750 and SA55_RS17725 and SA55_RS18390 and SA55_RS20825 and SA55_RS13770 and SA55_RS20205 and (WP_001285165.1 or SA55_RS27655) and SA55_RS23150 and SA55_RS27950 and SA55_RS27720 and SA55_RS09775 and SA55_RS12560 and SA55_RS27030 and SA55_RS18400 and SA55_RS07315 and SA55_RS27960 and SA55_RS27040 and unknown gene

4. RNA transcription (rtranscription)
   -> RNA transcription  (cytosol)
   Genes: SA55_RS25965 and unknown gene and SA55_RS27945 and unknown gene and SA55_RS27940 and SA55_RS20210 and SA55_RS05530 and unknown gene and (WP_001120159.1 or SA55_RS26000) and SA55_RS27690 and (WP_000239725.1 or SA55_RS25090) and (SA55_RS19435 or WP_001031038.1) and SA55_RS07485

Boundary reactions, cytosol, leaves the system: 4-Hydroxy-benzyl alcohol; 5-deoxyribose; 5-Methylthio-D-ribose; S-Adenosyl-4-methylthio-2-oxobutanoate; Hydroquinone; Sodium; Biotin; 5-Deoxyadenosine; [ThiS protein].

Boundary reactions, cytosol, both ways: 4,5-dihydroxy-2,3-pentanedione; Produced biomass; Peptidoglycan polymer (n-1 subunits); 5,6-Dimethylbenzimidazole; Sulfur; Thiocarboxy-[ThiS protein].

Boundary reactions, extracellular space, both ways: (S)-propane-1,2-diol; 1,5-Diaminopentane; 2-Dehydro-3-deoxy-D-gluconate; 2-Demethylmenaquinone 8; (3,4-dihydroxyphenyl)acetate; L-dopa; 3-Hydroxyphenylacetate; 4-Aminobutanoate; 5-Aminosalicylic Acid (Mesalamine); 5-Fluorouracil; 7-Aminoclonazepam; chenodeoxycholate; Acetate; N-Acetyl-5-Aminosalicylic Acid; Acetaldehyde; N-acetyl-D-glucosamine; N-Acetylisoniazid; N-acetylneuraminate; Adenine; Adenosine; Adenosylcobalamin; 2-Oxoglutarate; D-alanine; L-alanine; L-alanyl-L-aspartate; L-alanyl-L-glutamine; L-alanyl-L-glutamate; L-alanylglycine; L-alanyl-L-histidine; L-alanyl-L-leucine; L-alanyl-L-threonine; Allantoin; 7-Amino Nitrozepam; L-arabinose; Arabinotriose; Arbutin; L-arginine; L-aspartate; benzoate; Benzamide; calcium(2+); Cob(I)alamin; Cob(II)alamin; Cadmium; L-cysteinylglycine; Chloramphenicol; Cholate; Citrate; Chloride; Carbon dioxide; Co2+; L-Carnitine; cytosine; crotonobetaine; Cu2+; L-cysteine; Cytidine; Clonazepam; 2-deoxyadenosine; deoxycholic acid; Deoxycytidine; Gemcitabine; 2,2-Difluorodeoxyuridine; glycochenodeoxycholate; Deoxyguanosine; Deoxyinosine; Dimethyl sulfide; Dimethyl sulfoxide; Dopamine; 2-deoxy-D-ribose; Deoxyuridine; Ethanolamine; Ethanol; 5-Fluorocytosine; Fe2+; Fe3+; Ferrichrome; Formate; D-Fructose; L-Fucose 1-phosphate; L-fucose; Fumarate; D-Glucose 6-phosphate; D-Galactose; D-Galactarate; galactitol; D-Galacturonate; D-Glucosamine; gamma-butyrobetaine; glycolaldehyde; glycocholate; D-glucose; D-gluconate; D-glucarate(2-); D-glucuronate; L-glutamine; L-glutamate; Glycine; Glycyl-L-asparagine; Glycyl-L-aspartate; glycine betaine; Glycerol; Glycerol 3-phosphate; Gly-Cys; Glycyl-L-glutamine; Glycyl-L-glutamate; Glycylleucine; Glycyl-L-methionine; Glycylphenylalanine; Glycylproline; Glycyl-L-tyrosine; Guanosine; proton; Water; Hydrogen sulfide; Hexadecanoate (n-C16:0); Hg2+; L-histidine; Hypoxanthine; L-Idonate; L-isoleucine; myo-inositol; Inosine; Isoniazid; potassium; D-lactate; L-lactate; L-leucine; L-lysine; L-malate; Maltose; Maltohexaose; maltotriose; D-Mannose; D-Mannose 6-phosphate; mannotriose (beta-1,4); Melibiose; methanol; D-Methionine; L-methionine; L-methionyl-L-alanine; L-methionine-R-sulfoxide; L-Methionine Sulfoxide; magnesium; Mn2+; D-Mannitol; Menaquinone 8; Sodium; Nitrosochloramphenicol; Ammonium.

Boundary reactions, extracellular space, both ways: nickel; NMN; Nitrite; Nitrate; Nitrazepam, Benzalin, Neozepam; O2; Oxaloacetate; octadecanoate (n-C18:0); Ornithine; oxalate(2-); Lead; p-Cresol; L-phenylalanine; Protoheme; hydrogenphosphate; Pimelate; (R)-Pantothenate; Propionate; Diphosphate; Phenylpropanoate; L-proline; Putrescine; Pyruvate; D-ribose; L-Rhamnose; Salicin; D-glucitol; selenate; selenite; D-serine; L-serine; Siroheme; sulfate; Spermidine; Succinate; Sucrose; Taurine; taurocholate; taurochenodeoxycholate; Taurodeoxycholic acid; Thiamin; L-threonine; Thymidine; trimethylamine; Trimethylamine N-oxide; Trehalose; L-tryptophan; thiosulfate(2-); tetradecanoate (n-C14:0); L-tyrosine; uracil; Uridine; L-valine; Xanthine; xanthosine; aldehydo-D-xylose; Zinc.

Genes: SA55_RS21795, SA55_RS18260, WP_001281271.1, SA55_RS08885, SA55_RS09635, SA55_RS19745, SA55_RS25075, SA55_RS24355, WP_000918865.1, SA55_RS25995, SA55_RS25065, WP_000072046.1, SA55_RS11530, SA55_RS24755, SA55_RS16880, SA55_RS24150, SA55_RS14915, SA55_RS11495, WP_000059093.1, SA55_RS25080, SA55_RS27700, SA55_RS26430, SA55_RS19160, SA55_RS27775, SA55_RS27955, SA55_RS27695, SA55_RS19365, SA55_RS27785, SA55_RS27685, SA55_RS27755, SA55_RS14125, SA55_RS25085, SA55_RS27815, SA55_RS25990, SA55_RS27790, SA55_RS08810, SA55_RS24145, SA55_RS27780, SA55_RS27740, SA55_RS27770, SA55_RS27745, SA55_RS12545, SA55_RS05910, SA55_RS26625, SA55_RS27765, SA55_RS09145, SA55_RS27795, SA55_RS12550, SA55_RS08815, SA55_RS06805, SA55_RS27025, SA55_RS14130, SA55_RS27715, SA55_RS24430, SA55_RS12540, SA55_RS27730, SA55_RS18970, SA55_RS27605, SA55_RS27760, SA55_RS27705, SA55_RS12030, SA55_RS10825, SA55_RS27805, SA55_RS15390, SA55_RS12555, SA55_RS22135, SA55_RS19165, SA55_RS13775, SA55_RS27735, SA55_RS09645, SA55_RS06190, SA55_RS27800, SA55_RS20220, SA55_RS19360, SA55_RS27725, SA55_RS17765, SA55_RS27810, SA55_RS24330, SA55_RS22140, SA55_RS27750, SA55_RS17725, SA55_RS18390, SA55_RS20825, SA55_RS13770, SA55_RS20205, WP_001285165.1, SA55_RS27655, SA55_RS23150, SA55_RS27950, SA55_RS27720, SA55_RS09775, SA55_RS12560, SA55_RS27030, SA55_RS18400, SA55_RS07315, SA55_RS27960, SA55_RS27040, SA55_RS25965, SA55_RS27945, SA55_RS27940, SA55_RS20210, SA55_RS05530, WP_001120159.1, SA55_RS26000, SA55_RS27690, WP_000239725.1, SA55_RS25090, SA55_RS19435, WP_001031038.1, SA55_RS07485